One subsystem of Alcanivorax-pacificus (paromita98/RECONSTRUCTION-OF-GENOME-SCALE-METABOLIC-MODEL), a genome-scale metabolic model of Isoalcanivorax pacificus: 3 reactions and 1 gene.

reaction | equation | compartment | EC | gene rule | PMID
rxn04674 | S-Adenosyl-L-methionine + Demethylphylloquinone -> H+ + S-Adenosyl-homocysteine + Vitamin K1 | cytosol | 2.1.1.163 | NZ_CP004387_1_336391_335642 | -
S-adenosylmethione:2-demthylmenaquinole methyltransferase (menaquinone 8) | S-Adenosyl-L-methionine + 2-Demethylmenaquinol 8 -> H+ + S-Adenosyl-homocysteine + Menaquinol 8 | cytosol | 2.1.1.163 | NZ_CP004387_1_336391_335642 | -
RXN-9220 | S-Adenosyl-L-methionine + 2-[(2E,6E,10E,14E,18E)-3,7,11,15,19,23-hexamethyltetracosa-2,6,10,14,18,22-hexaen-1-yl]naphthalene-1,4-diol -> H+ + S-Adenosyl-homocysteine + Menaquinol6 | cytosol | 2.1.1.163 | NZ_CP004387_1_336391_335642 | -

Subsystem: menaquinol-4 biosynthesis I